One subsystem of iML1515_TRBA (SchubertP/DeleteriousGenes), a genome-scale metabolic model of Escherichia coli str. K-12 substr. MG1655: 3761 reactions and 1466 genes (part 4 of 29).
The model file names no subsystems; reactions are grouped by the subsystem or pathway that their identifiers have in BiGG, VMH, KEGG or MetaCyc, so a group may be only a fragment of its pathway.

392. GLUABUTt7pp_enzyme concentration (µmol)
   macromolecule b1492 (P63235) [inner membrane] + 15.84 fwd efficiency GLUABUTt7pp_enzyme [cytosol] + 15.84 rev efficiency GLUABUTt7pp_enzyme [cytosol] -> 0.511 compartment density for im [inner membrane] + 0.511 compartment density for cell [cell]
   Genes: gadC [b1492]

393. CLPNS181pp_iso2_enzyme concentration (µmol)
   macromolecule b1249 (P0A6H8) [periplasm] + 11.3731 fwd efficiency CLPNS181pp_iso2_enzyme [cytosol] + 11.3731 rev efficiency CLPNS181pp_iso2_enzyme [cytosol] -> 0.486 compartment density for p [periplasm] + 0.486 compartment density for cell [cell]
   Genes: clsA [b1249]

394. PSERT_enzyme concentration (µmol)
   2 macromolecule b0907 (P23721) [cytosol] + 34.4147 fwd efficiency PSERT_enzyme [cytosol] -> 0.724 compartment density for c [cytosol] + 0.724 compartment density for cell [cell]
   Genes: serC [b0907]

395. ACNML_enzyme concentration (µmol)
   4 macromolecule b3225 (P0A6L4) [cytosol] + 14.6362 fwd efficiency ACNML_enzyme [cytosol] -> 1.188 compartment density for c [cytosol] + 1.188 compartment density for cell [cell]
   Genes: nanA [b3225]

396. BALAtex_iso1_enzyme concentration (µmol)
   3 macromolecule b0241 (P02932) [outer membrane] + 110.88 fwd efficiency BALAtex_iso1_enzyme [cytosol] + 110.88 rev efficiency BALAtex_iso1_enzyme [cytosol] -> 1.053 compartment density for om [outer membrane] + 1.053 compartment density for cell [cell]
   Genes: phoE [b0241]

397. GLYC2Ptex_iso4_enzyme concentration (µmol)
   3 macromolecule b2215 (P06996) [outer membrane] + 435.6 fwd efficiency GLYC2Ptex_iso4_enzyme [cytosol] + 435.6 rev efficiency GLYC2Ptex_iso4_enzyme [cytosol] -> 1.101 compartment density for om [outer membrane] + 1.101 compartment density for cell [cell]
   Genes: ompC [b2215]

398. ENTCS_enzyme concentration (µmol)
   macromolecule b0583 (P19925) [cytosol] + 8.316 fwd efficiency ENTCS_enzyme [cytosol] -> 0.206 compartment density for c [cytosol] + 0.206 compartment density for cell [cell]
   Genes: entD [b0583]

399. GALUi_enzyme concentration (µmol)
   4 macromolecule b1236 (P0AEP3) [cytosol] + 183.934 fwd efficiency GALUi_enzyme [cytosol] -> 1.208 compartment density for c [cytosol] + 1.208 compartment density for cell [cell]
   Genes: galU [b1236]

400. G6PP_iso2_enzyme concentration (µmol)
   macromolecule b2293 (P77625) [cytosol] + 10.1693 fwd efficiency G6PP_iso2_enzyme [cytosol] -> 0.216 compartment density for c [cytosol] + 0.216 compartment density for cell [cell]
   Genes: hxpA [b2293]

401. NTD5_iso2_enzyme concentration (µmol)
   macromolecule b2361 (P76514) [cytosol] + 22.0176 fwd efficiency NTD5_iso2_enzyme [cytosol] -> 0.178 compartment density for c [cytosol] + 0.178 compartment density for cell [cell]
   Genes: yfdR [b2361]

402. 4PEPTtex_iso3_enzyme concentration (µmol)
   macromolecule b1377 (P77747) [outer membrane] + 47.52 fwd efficiency 4PEPTtex_iso3_enzyme [cytosol] + 47.52 rev efficiency 4PEPTtex_iso3_enzyme [cytosol] -> 0.377 compartment density for om [outer membrane] + 0.377 compartment density for cell [cell]
   Genes: ompN [b1377]

403. PSCLYStex_iso2_enzyme concentration (µmol)
   3 macromolecule b0929 (P02931) [outer membrane] + 435.6 fwd efficiency PSCLYStex_iso2_enzyme [cytosol] + 435.6 rev efficiency PSCLYStex_iso2_enzyme [cytosol] -> 1.086 compartment density for om [outer membrane] + 1.086 compartment density for cell [cell]
   Genes: ompF [b0929]

404. ABUTtex_iso4_enzyme concentration (µmol)
   3 macromolecule b2215 (P06996) [outer membrane] + 609.84 fwd efficiency ABUTtex_iso4_enzyme [cytosol] + 609.84 rev efficiency ABUTtex_iso4_enzyme [cytosol] -> 1.101 compartment density for om [outer membrane] + 1.101 compartment density for cell [cell]
   Genes: ompC [b2215]

405. ACNAMt2pp_enzyme concentration (µmol)
   macromolecule b3224 (P41036) [inner membrane] + 15.84 fwd efficiency ACNAMt2pp_enzyme [cytosol] -> 0.496 compartment density for im [inner membrane] + 0.496 compartment density for cell [cell]
   Genes: nanT [b3224]

406. SHCHF_enzyme concentration (µmol)
   2 macromolecule b3368 (P0AEA8) [cytosol] + 3.76992 fwd efficiency SHCHF_enzyme [cytosol] -> 0.914 compartment density for c [cytosol] + 0.914 compartment density for cell [cell]
   Genes: cysG [b3368]

407. CYTBO3_4pp_enzyme concentration (µmol)
   macromolecule b0429 (P0ABJ6) [inner membrane] + macromolecule b0430 (P0ABJ3) [inner membrane] + macromolecule b0431 (P0ABI8) [inner membrane] + macromolecule b0432 (P0ABJ1) [inner membrane] + 5772.22 fwd efficiency CYTBO3_4pp_enzyme [cytosol] -> 1.291 compartment density for im [inner membrane] + 1.291 compartment density for cell [cell]
   Genes: cyoD [b0429] and cyoC [b0430] and cyoB [b0431] and cyoA [b0432]

408. GTPCII2_enzyme concentration (µmol)
   2 macromolecule b1277 (P0A7I7) [cytosol] + 0.429023 fwd efficiency GTPCII2_enzyme [cytosol] -> 0.392 compartment density for c [cytosol] + 0.392 compartment density for cell [cell]
   Genes: ribA [b1277]

409. MSO3abcpp_enzyme concentration (µmol)
   2 macromolecule b0933 (P0AAI1) [inner membrane] + 2 macromolecule b0934 (P75851) [inner membrane] + 50 macromolecule b0936 (P75853) [inner membrane] + 39.6 fwd efficiency MSO3abcpp_enzyme [cytosol] -> 16.986 compartment density for im [inner membrane] + 16.986 compartment density for cell [cell]
   Genes: ssuB [b0933] and ssuC [b0934] and ssuA [b0936]

410. TYRL_enzyme concentration (µmol)
   macromolecule b3991 (P30139) [cytosol] + 0.93456 fwd efficiency TYRL_enzyme [cytosol] -> 0.256 compartment density for c [cytosol] + 0.256 compartment density for cell [cell]
   Genes: thiG [b3991]

411. GGGABADr_enzyme concentration (µmol)
   macromolecule b1300 (P23883) [cytosol] + 14.0026 fwd efficiency GGGABADr_enzyme [cytosol] + 14.0026 rev efficiency GGGABADr_enzyme [cytosol] -> 0.495 compartment density for c [cytosol] + 0.495 compartment density for cell [cell]
   Genes: puuC [b1300]

412. FRUURtex_iso3_enzyme concentration (µmol)
   macromolecule b1377 (P77747) [outer membrane] + 47.52 fwd efficiency FRUURtex_iso3_enzyme [cytosol] + 47.52 rev efficiency FRUURtex_iso3_enzyme [cytosol] -> 0.377 compartment density for om [outer membrane] + 0.377 compartment density for cell [cell]
   Genes: ompN [b1377]

413. LALALGLUtpp_iso4_enzyme concentration (µmol)
   macromolecule b4130 (P39276) [inner membrane] + 15.84 fwd efficiency LALALGLUtpp_iso4_enzyme [cytosol] -> 0.485 compartment density for im [inner membrane] + 0.485 compartment density for cell [cell]
   Genes: dtpC [b4130]

414. P5CR_enzyme concentration (µmol)
   10 macromolecule b0386 (P0A9L8) [cytosol] + 601.83 fwd efficiency P5CR_enzyme [cytosol] -> 2.69 compartment density for c [cytosol] + 2.69 compartment density for cell [cell]
   Genes: proC [b0386]

415. LPLIPAL2ATG180_enzyme concentration (µmol)
   macromolecule b3825 (P07000) [cytosol] + 25.5499 fwd efficiency LPLIPAL2ATG180_enzyme [cytosol] -> 0.34 compartment density for c [cytosol] + 0.34 compartment density for cell [cell]
   Genes: pldB [b3825]

416. TREptspp_enzyme concentration (µmol)
   9 macromolecule b2415 (P0AA04) [cytosol] + 4 macromolecule b2416 (P08839) [cytosol] + 12 macromolecule b2417 (P69783) [inner membrane] + 2 macromolecule b4240 (P36672) [inner membrane] + 158.4 fwd efficiency TREptspp_enzyme [cytosol] -> 3.065 compartment density for c [cytosol] + 6.039 compartment density for cell [cell] + 2.974 compartment density for im [inner membrane]
   Genes: ptsH [b2415] and ptsI [b2416] and crr [b2417] and treB [b4240]

417. TAGURr_enzyme concentration (µmol)
   macromolecule b1521 (P0A6L7) [cytosol] + 7.72992 fwd efficiency TAGURr_enzyme [cytosol] + 7.72992 rev efficiency TAGURr_enzyme [cytosol] -> 0.483 compartment density for c [cytosol] + 0.483 compartment density for cell [cell]
   Genes: uxaB [b1521]

418. LPLIPAL2G141_enzyme concentration (µmol)
   macromolecule b3825 (P07000) [cytosol] + 25.5499 fwd efficiency LPLIPAL2G141_enzyme [cytosol] -> 0.34 compartment density for c [cytosol] + 0.34 compartment density for cell [cell]
   Genes: pldB [b3825]

419. PYDXPP_iso4_enzyme concentration (µmol)
   macromolecule b3826 (P27848) [cytosol] + 30.2861 fwd efficiency PYDXPP_iso4_enzyme [cytosol] -> 0.266 compartment density for c [cytosol] + 0.266 compartment density for cell [cell]
   Genes: yigL [b3826]

420. IPDDI_enzyme concentration (µmol)
   macromolecule b2889 (Q46822) [cytosol] + 6.98544 fwd efficiency IPDDI_enzyme [cytosol] + 6.98544 rev efficiency IPDDI_enzyme [cytosol] -> 0.182 compartment density for c [cytosol] + 0.182 compartment density for cell [cell]
   Genes: idi [b2889]

421. CRNDtex_iso4_enzyme concentration (µmol)
   3 macromolecule b2215 (P06996) [outer membrane] + 609.84 fwd efficiency CRNDtex_iso4_enzyme [cytosol] + 609.84 rev efficiency CRNDtex_iso4_enzyme [cytosol] -> 1.101 compartment density for om [outer membrane] + 1.101 compartment density for cell [cell]
   Genes: ompC [b2215]

422. AGMt2pp_enzyme concentration (µmol)
   macromolecule b0433 (P0AE16) [inner membrane] + 15.84 fwd efficiency AGMt2pp_enzyme [cytosol] -> 0.491 compartment density for im [inner membrane] + 0.491 compartment density for cell [cell]
   Genes: ampG [b0433]

423. PYK6_enzyme concentration (µmol)
   4 macromolecule b1854 (P21599) [cytosol] + 71.4701 fwd efficiency PYK6_enzyme [cytosol] -> 1.92 compartment density for c [cytosol] + 1.92 compartment density for cell [cell]
   Genes: pykA [b1854]

424. OROTtex_iso2_enzyme concentration (µmol)
   3 macromolecule b0929 (P02931) [outer membrane] + 435.6 fwd efficiency OROTtex_iso2_enzyme [cytosol] + 435.6 rev efficiency OROTtex_iso2_enzyme [cytosol] -> 1.086 compartment density for om [outer membrane] + 1.086 compartment density for cell [cell]
   Genes: ompF [b0929]

425. INOSTt4pp_enzyme concentration (µmol)
   macromolecule b3679 (P31448) [inner membrane] + 15.84 fwd efficiency INOSTt4pp_enzyme [cytosol] -> 0.571 compartment density for im [inner membrane] + 0.571 compartment density for cell [cell]
   Genes: yidK [b3679]

426. TRDR_enzyme concentration (µmol)
   2 macromolecule b0888 (P0A9P4) [cytosol] + 16.6776 fwd efficiency TRDR_enzyme [cytosol] -> 0.642 compartment density for c [cytosol] + 0.642 compartment density for cell [cell]
   Genes: trxB [b0888]

427. PTAr_iso2_enzyme concentration (µmol)
   2 macromolecule b2458 (P77218) [cytosol] + 236.955 fwd efficiency PTAr_iso2_enzyme [cytosol] + 236.955 rev efficiency PTAr_iso2_enzyme [cytosol] -> 0.676 compartment density for c [cytosol] + 0.676 compartment density for cell [cell]
   Genes: eutD [b2458]

428. HEMEOS_enzyme concentration (µmol)
   macromolecule b0428 (P0AEA5) [cytosol] + 16.727 fwd efficiency HEMEOS_enzyme [cytosol] -> 0.296 compartment density for c [cytosol] + 0.296 compartment density for cell [cell]
   Genes: cyoE [b0428]

429. PHYTSpp_enzyme concentration (µmol)
   2 macromolecule b0980 (P07102) [periplasm] + 79.7702 fwd efficiency PHYTSpp_enzyme [cytosol] -> 0.864 compartment density for p [periplasm] + 0.864 compartment density for cell [cell]
   Genes: appA [b0980]

430. GSNtex_iso1_enzyme concentration (µmol)
   3 macromolecule b0241 (P02932) [outer membrane] + 110.88 fwd efficiency GSNtex_iso1_enzyme [cytosol] + 110.88 rev efficiency GSNtex_iso1_enzyme [cytosol] -> 1.053 compartment density for om [outer membrane] + 1.053 compartment density for cell [cell]
   Genes: phoE [b0241]

431. ACMUMtex_iso2_enzyme concentration (µmol)
   3 macromolecule b0929 (P02931) [outer membrane] + 435.6 fwd efficiency ACMUMtex_iso2_enzyme [cytosol] -> 1.086 compartment density for om [outer membrane] + 1.086 compartment density for cell [cell]
   Genes: ompF [b0929]

432. GLCNt2rpp_iso3_enzyme concentration (µmol)
   macromolecule b4321 (P0AC94) [inner membrane] + 15.84 fwd efficiency GLCNt2rpp_iso3_enzyme [cytosol] + 15.84 rev efficiency GLCNt2rpp_iso3_enzyme [cytosol] -> 0.447 compartment density for im [inner membrane] + 0.447 compartment density for cell [cell]
   Genes: gntP [b4321]

433. QUINDH_enzyme concentration (µmol)
   2 macromolecule b1692 (P0A6D5) [cytosol] + 60.7306 fwd efficiency QUINDH_enzyme [cytosol] -> 0.576 compartment density for c [cytosol] + 0.576 compartment density for cell [cell]
   Genes: ydiB [b1692]

434. UDPGALtex_iso2_enzyme concentration (µmol)
   3 macromolecule b0929 (P02931) [outer membrane] + 435.6 fwd efficiency UDPGALtex_iso2_enzyme [cytosol] + 435.6 rev efficiency UDPGALtex_iso2_enzyme [cytosol] -> 1.086 compartment density for om [outer membrane] + 1.086 compartment density for cell [cell]
   Genes: ompF [b0929]

435. HOMtex_iso4_enzyme concentration (µmol)
   3 macromolecule b2215 (P06996) [outer membrane] + 609.84 fwd efficiency HOMtex_iso4_enzyme [cytosol] + 609.84 rev efficiency HOMtex_iso4_enzyme [cytosol] -> 1.101 compartment density for om [outer membrane] + 1.101 compartment density for cell [cell]
   Genes: ompC [b2215]

436. NTD7_iso1_enzyme concentration (µmol)
   macromolecule b0675 (P0AF24) [cytosol] + 19.4198 fwd efficiency NTD7_iso1_enzyme [cytosol] -> 0.25 compartment density for c [cytosol] + 0.25 compartment density for cell [cell]
   Genes: umpH [b0675]

437. 3HAD80_iso1_enzyme concentration (µmol)
   6 macromolecule b0180 (P0A6Q6) [cytosol] + 469.864 fwd efficiency 3HAD80_iso1_enzyme [cytosol] -> 0.906 compartment density for c [cytosol] + 0.906 compartment density for cell [cell]
   Genes: fabZ [b0180]

438. E4PP_iso1_enzyme concentration (µmol)
   macromolecule b0822 (P75792) [cytosol] + 46.0944 fwd efficiency E4PP_iso1_enzyme [cytosol] -> 0.271 compartment density for c [cytosol] + 0.271 compartment density for cell [cell]
   Genes: ybiV [b0822]

439. IDOND2_enzyme concentration (µmol)
   macromolecule b4267 (P39346) [cytosol] + 21.1939 fwd efficiency IDOND2_enzyme [cytosol] -> 0.343 compartment density for c [cytosol] + 0.343 compartment density for cell [cell]
   Genes: idnD [b4267]

440. LIPOtex_iso4_enzyme concentration (µmol)
   3 macromolecule b2215 (P06996) [outer membrane] + 609.84 fwd efficiency LIPOtex_iso4_enzyme [cytosol] + 609.84 rev efficiency LIPOtex_iso4_enzyme [cytosol] -> 1.101 compartment density for om [outer membrane] + 1.101 compartment density for cell [cell]
   Genes: ompC [b2215]

441. METSOX1tex_iso3_enzyme concentration (µmol)
   macromolecule b1377 (P77747) [outer membrane] + 47.52 rev efficiency METSOX1tex_iso3_enzyme [cytosol] -> 0.377 compartment density for om [outer membrane] + 0.377 compartment density for cell [cell]
   Genes: ompN [b1377]

442. ARMEPNS_enzyme concentration (µmol)
   macromolecule b4096 (P16679) [cytosol] + macromolecule b4099 (P16687) [cytosol] + macromolecule b4100 (P16686) [cytosol] + macromolecule b4101 (P16685) [cytosol] + 0.66528 fwd efficiency ARMEPNS_enzyme [cytosol] -> 0.924 compartment density for c [cytosol] + 0.924 compartment density for cell [cell]
   Genes: phnL [b4096] and phnI [b4099] and phnH [b4100] and phnG [b4101]

443. Ftpp_enzyme concentration (µmol)
   2 macromolecule b0624 (P37002) [inner membrane] + 15.84 fwd efficiency Ftpp_enzyme [cytosol] -> 0.254 compartment density for im [inner membrane] + 0.254 compartment density for cell [cell]
   Genes: crcB [b0624]

444. AMPTASEPG_iso1_enzyme concentration (µmol)
   2 macromolecule b0237 (P15288) [cytosol] + 36.0835 fwd efficiency AMPTASEPG_iso1_enzyme [cytosol] -> 0.97 compartment density for c [cytosol] + 0.97 compartment density for cell [cell]
   Genes: pepD [b0237]

445. EAR180x_enzyme concentration (µmol)
   4 macromolecule b1288 (P0AEK4) [cytosol] + 84.0787 fwd efficiency EAR180x_enzyme [cytosol] -> 1.048 compartment density for c [cytosol] + 1.048 compartment density for cell [cell]
   Genes: fabI [b1288]

446. 12PPDStex_iso2_enzyme concentration (µmol)
   3 macromolecule b0929 (P02931) [outer membrane] + 586.08 fwd efficiency 12PPDStex_iso2_enzyme [cytosol] + 586.08 rev efficiency 12PPDStex_iso2_enzyme [cytosol] -> 1.086 compartment density for om [outer membrane] + 1.086 compartment density for cell [cell]
   Genes: ompF [b0929]

447. 2AGPG180tipp_enzyme concentration (µmol)
   macromolecule b2835 (P39196) [inner membrane] + 15.84 fwd efficiency 2AGPG180tipp_enzyme [cytosol] -> 0.397 compartment density for im [inner membrane] + 0.397 compartment density for cell [cell]
   Genes: lplT [b2835]

448. UREAtex_iso2_enzyme concentration (µmol)
   3 macromolecule b0929 (P02931) [outer membrane] + 586.08 fwd efficiency UREAtex_iso2_enzyme [cytosol] + 586.08 rev efficiency UREAtex_iso2_enzyme [cytosol] -> 1.086 compartment density for om [outer membrane] + 1.086 compartment density for cell [cell]
   Genes: ompF [b0929]

449. THMtex_iso3_enzyme concentration (µmol)
   macromolecule b1377 (P77747) [outer membrane] + 47.52 fwd efficiency THMtex_iso3_enzyme [cytosol] + 47.52 rev efficiency THMtex_iso3_enzyme [cytosol] -> 0.377 compartment density for om [outer membrane] + 0.377 compartment density for cell [cell]
   Genes: ompN [b1377]

450. MLTGY3pp_iso8_enzyme concentration (µmol)
   macromolecule b4392 (P0AGC3) [periplasm] + 34.7688 fwd efficiency MLTGY3pp_iso8_enzyme [cytosol] -> 0.645 compartment density for p [periplasm] + 0.645 compartment density for cell [cell]
   Genes: slt [b4392]

451. FMETTRS_enzyme concentration (µmol)
   macromolecule b3288 (P23882) [cytosol] + 19.8 fwd efficiency FMETTRS_enzyme [cytosol] -> 0.315 compartment density for c [cytosol] + 0.315 compartment density for cell [cell]
   Genes: fmt [b3288]

452. CMPtex_iso3_enzyme concentration (µmol)
   macromolecule b1377 (P77747) [outer membrane] + 47.52 fwd efficiency CMPtex_iso3_enzyme [cytosol] + 47.52 rev efficiency CMPtex_iso3_enzyme [cytosol] -> 0.377 compartment density for om [outer membrane] + 0.377 compartment density for cell [cell]
   Genes: ompN [b1377]

453. SUCCt1pp_enzyme concentration (µmol)
   macromolecule b1206 (P0AFR2) [inner membrane] + 15.84 fwd efficiency SUCCt1pp_enzyme [cytosol] + 15.84 rev efficiency SUCCt1pp_enzyme [cytosol] -> 0.559 compartment density for im [inner membrane] + 0.559 compartment density for cell [cell]
   Genes: dauA [b1206]

454. MLDCP1App_iso3_enzyme concentration (µmol)
   macromolecule b1113 (P75954) [periplasm] + 11.8166 fwd efficiency MLDCP1App_iso3_enzyme [cytosol] -> 0.32 compartment density for p [periplasm] + 0.32 compartment density for cell [cell]
   Genes: ldtC [b1113]

455. ECAtpp_enzyme concentration (µmol)
   macromolecule b3792 (P0AAA7) [inner membrane] + 15.84 fwd efficiency ECAtpp_enzyme [cytosol] -> 0.416 compartment density for im [inner membrane] + 0.416 compartment density for cell [cell]
   Genes: wzxE [b3792]

456. 4HTHRK_enzyme concentration (µmol)
   2 macromolecule b0003 (P00547) [cytosol] + 12.8938 fwd efficiency 4HTHRK_enzyme [cytosol] -> 0.62 compartment density for c [cytosol] + 0.62 compartment density for cell [cell]
   Genes: thrB [b0003]

457. GTHRDtex_iso2_enzyme concentration (µmol)
   3 macromolecule b0929 (P02931) [outer membrane] + 435.6 fwd efficiency GTHRDtex_iso2_enzyme [cytosol] + 435.6 rev efficiency GTHRDtex_iso2_enzyme [cytosol] -> 1.086 compartment density for om [outer membrane] + 1.086 compartment density for cell [cell]
   Genes: ompF [b0929]

458. IGPDH_enzyme concentration (µmol)
   2 macromolecule b2022 (P06987) [cytosol] + 20.2534 fwd efficiency IGPDH_enzyme [cytosol] -> 0.71 compartment density for c [cytosol] + 0.71 compartment density for cell [cell]
   Genes: hisB [b2022]

459. DAMPtex_iso1_enzyme concentration (µmol)
   3 macromolecule b0241 (P02932) [outer membrane] + 110.88 fwd efficiency DAMPtex_iso1_enzyme [cytosol] + 110.88 rev efficiency DAMPtex_iso1_enzyme [cytosol] -> 1.053 compartment density for om [outer membrane] + 1.053 compartment density for cell [cell]
   Genes: phoE [b0241]

460. NAtex_iso2_enzyme concentration (µmol)
   3 macromolecule b0929 (P02931) [outer membrane] + 900 fwd efficiency NAtex_iso2_enzyme [cytosol] + 435.6 rev efficiency NAtex_iso2_enzyme [cytosol] -> 1.086 compartment density for om [outer membrane] + 1.086 compartment density for cell [cell]
   Genes: ompF [b0929]

461. PACCOAE_enzyme concentration (µmol)
   macromolecule b1388 (P76077) [cytosol] + macromolecule b1389 (P76078) [cytosol] + macromolecule b1390 (P76079) [cytosol] + macromolecule b1391 (P76080) [cytosol] + macromolecule b1392 (P76081) [cytosol] + 6.46272 fwd efficiency PACCOAE_enzyme [cytosol] -> 1.173 compartment density for c [cytosol] + 1.173 compartment density for cell [cell]
   Genes: paaA [b1388] and paaB [b1389] and paaC [b1390] and paaD [b1391] and paaE [b1392]

462. CLPNS140pp_iso1_enzyme concentration (µmol)
   macromolecule b0789 (P0AA84) [periplasm] + 11.3414 fwd efficiency CLPNS140pp_iso1_enzyme [cytosol] + 11.3414 rev efficiency CLPNS140pp_iso1_enzyme [cytosol] -> 0.413 compartment density for p [periplasm] + 0.413 compartment density for cell [cell]
   Genes: clsB [b0789]

463. ADPT_enzyme concentration (µmol)
   2 macromolecule b0469 (P69503) [cytosol] + 12.767 fwd efficiency ADPT_enzyme [cytosol] -> 0.366 compartment density for c [cytosol] + 0.366 compartment density for cell [cell]
   Genes: apt [b0469]

464. LPLIPAL2ATE141_enzyme concentration (µmol)
   macromolecule b3825 (P07000) [cytosol] + 25.5499 fwd efficiency LPLIPAL2ATE141_enzyme [cytosol] -> 0.34 compartment density for c [cytosol] + 0.34 compartment density for cell [cell]
   Genes: pldB [b3825]

465. CS1tex_iso4_enzyme concentration (µmol)
   3 macromolecule b2215 (P06996) [outer membrane] + 435.6 rev efficiency CS1tex_iso4_enzyme [cytosol] -> 1.101 compartment density for om [outer membrane] + 1.101 compartment density for cell [cell]
   Genes: ompC [b2215]

466. 3OAR121_enzyme concentration (µmol)
   4 macromolecule b1093 (P0AEK2) [cytosol] + 340.11 fwd efficiency 3OAR121_enzyme [cytosol] -> 0.976 compartment density for c [cytosol] + 0.976 compartment density for cell [cell]
   Genes: fabG [b1093]

467. CD2tex_iso1_enzyme concentration (µmol)
   3 macromolecule b0241 (P02932) [outer membrane] + 110.88 rev efficiency CD2tex_iso1_enzyme [cytosol] -> 1.053 compartment density for om [outer membrane] + 1.053 compartment density for cell [cell]
   Genes: phoE [b0241]

468. GLCNtex_iso3_enzyme concentration (µmol)
   macromolecule b1377 (P77747) [outer membrane] + 47.52 fwd efficiency GLCNtex_iso3_enzyme [cytosol] + 47.52 rev efficiency GLCNtex_iso3_enzyme [cytosol] -> 0.377 compartment density for om [outer membrane] + 0.377 compartment density for cell [cell]
   Genes: ompN [b1377]

469. DGSNtex_iso3_enzyme concentration (µmol)
   macromolecule b1377 (P77747) [outer membrane] + 47.52 fwd efficiency DGSNtex_iso3_enzyme [cytosol] + 47.52 rev efficiency DGSNtex_iso3_enzyme [cytosol] -> 0.377 compartment density for om [outer membrane] + 0.377 compartment density for cell [cell]
   Genes: ompN [b1377]

470. 3OAR161_enzyme concentration (µmol)
   4 macromolecule b1093 (P0AEK2) [cytosol] + 340.11 fwd efficiency 3OAR161_enzyme [cytosol] -> 0.976 compartment density for c [cytosol] + 0.976 compartment density for cell [cell]
   Genes: fabG [b1093]

471. DUMPtex_iso4_enzyme concentration (µmol)
   3 macromolecule b2215 (P06996) [outer membrane] + 435.6 fwd efficiency DUMPtex_iso4_enzyme [cytosol] + 435.6 rev efficiency DUMPtex_iso4_enzyme [cytosol] -> 1.101 compartment density for om [outer membrane] + 1.101 compartment density for cell [cell]
   Genes: ompC [b2215]

472. CS_enzyme concentration (µmol)
   6 macromolecule b0720 (P0ABH7) [cytosol] + 99.4312 fwd efficiency CS_enzyme [cytosol] -> 2.562 compartment density for c [cytosol] + 2.562 compartment density for cell [cell]
   Genes: gltA [b0720]

473. G1SAT_enzyme concentration (µmol)
   2 macromolecule b0154 (P23893) [cytosol] + 0.183119 fwd efficiency G1SAT_enzyme [cytosol] + 16.4807 rev efficiency G1SAT_enzyme [cytosol] -> 0.852 compartment density for c [cytosol] + 0.852 compartment density for cell [cell]
   Genes: hemL [b0154]

474. ILEabcpp_enzyme concentration (µmol)
   macromolecule b3454 (P22731) [inner membrane] + macromolecule b3455 (P0A9S7) [inner membrane] + macromolecule b3456 (P22729) [inner membrane] + macromolecule b3457 (P0AEX7) [inner membrane] + 50 macromolecule b3460 (P0AD96) [inner membrane] + 39.6 fwd efficiency ILEabcpp_enzyme [cytosol] -> 19.575 compartment density for im [inner membrane] + 19.575 compartment density for cell [cell]
   Genes: livF [b3454] and livG [b3455] and livM [b3456] and livH [b3457] and livJ [b3460]

475. PLIPA2A120pp_enzyme concentration (µmol)
   2 macromolecule b3821 (P0A921) [periplasm] + 232.373 fwd efficiency PLIPA2A120pp_enzyme [cytosol] -> 0.578 compartment density for p [periplasm] + 0.578 compartment density for cell [cell]
   Genes: pldA [b3821]

476. BETALDHx_enzyme concentration (µmol)
   4 macromolecule b0312 (P17445) [cytosol] + 127.987 fwd efficiency BETALDHx_enzyme [cytosol] -> 1.96 compartment density for c [cytosol] + 1.96 compartment density for cell [cell]
   Genes: betB [b0312]

477. AAMYL_enzyme concentration (µmol)
   macromolecule b1927 (P26612) [cytosol] + 30.9672 fwd efficiency AAMYL_enzyme [cytosol] -> 0.495 compartment density for c [cytosol] + 0.495 compartment density for cell [cell]
   Genes: amyA [b1927]

478. AMMQLT8_enzyme concentration (µmol)
   macromolecule b3833 (P0A887) [cytosol] + 0.91872 fwd efficiency AMMQLT8_enzyme [cytosol] -> 0.251 compartment density for c [cytosol] + 0.251 compartment density for cell [cell]
   Genes: ubiE [b3833]

479. GLDBRAN2_enzyme concentration (µmol)
   macromolecule b3431 (P15067) [cytosol] + 60.8098 fwd efficiency GLDBRAN2_enzyme [cytosol] -> 0.657 compartment density for c [cytosol] + 0.657 compartment density for cell [cell]
   Genes: glgX [b3431]

480. THYMtex_iso1_enzyme concentration (µmol)
   3 macromolecule b0241 (P02932) [outer membrane] + 110.88 fwd efficiency THYMtex_iso1_enzyme [cytosol] + 110.88 rev efficiency THYMtex_iso1_enzyme [cytosol] -> 1.053 compartment density for om [outer membrane] + 1.053 compartment density for cell [cell]
   Genes: phoE [b0241]

481. KARA2_enzyme concentration (µmol)
   4 macromolecule b3774 (P05793) [cytosol] + 20.8803 fwd efficiency KARA2_enzyme [cytosol] + 18.7922 rev efficiency KARA2_enzyme [cytosol] -> 1.964 compartment density for c [cytosol] + 1.964 compartment density for cell [cell]
   Genes: ilvC [b3774]

482. DAGK120_enzyme concentration (µmol)
   3 macromolecule b4042 (P0ABN1) [cytosol] + 6.70032 fwd efficiency DAGK120_enzyme [cytosol] -> 0.366 compartment density for c [cytosol] + 0.366 compartment density for cell [cell]
   Genes: dgkA [b4042]

483. PGCD_enzyme concentration (µmol)
   4 macromolecule b2913 (P0A9T0) [cytosol] + 90.5043 fwd efficiency PGCD_enzyme [cytosol] -> 1.64 compartment density for c [cytosol] + 1.64 compartment density for cell [cell]
   Genes: serA [b2913]

484. ETOHtex_iso1_enzyme concentration (µmol)
   3 macromolecule b0241 (P02932) [outer membrane] + 110.88 fwd efficiency ETOHtex_iso1_enzyme [cytosol] + 110.88 rev efficiency ETOHtex_iso1_enzyme [cytosol] -> 1.053 compartment density for om [outer membrane] + 1.053 compartment density for cell [cell]
   Genes: phoE [b0241]

485. UDPGtex_iso3_enzyme concentration (µmol)
   macromolecule b1377 (P77747) [outer membrane] + 47.52 fwd efficiency UDPGtex_iso3_enzyme [cytosol] + 47.52 rev efficiency UDPGtex_iso3_enzyme [cytosol] -> 0.377 compartment density for om [outer membrane] + 0.377 compartment density for cell [cell]
   Genes: ompN [b1377]

486. MDDCP1pp_iso6_enzyme concentration (µmol)
   2 macromolecule b3182 (P24228) [periplasm] + 228.793 fwd efficiency MDDCP1pp_iso6_enzyme [cytosol] -> 0.954 compartment density for p [periplasm] + 0.954 compartment density for cell [cell]
   Genes: dacB [b3182]

487. DHPTDNRN_enzyme concentration (µmol)
   2 macromolecule b0578 (P38489) [cytosol] + 5.60736 fwd efficiency DHPTDNRN_enzyme [cytosol] -> 0.434 compartment density for c [cytosol] + 0.434 compartment density for cell [cell]
   Genes: nfsB [b0578]

488. PPNDH_enzyme concentration (µmol)
   2 macromolecule b2599 (P0A9J8) [cytosol] + 95.9107 fwd efficiency PPNDH_enzyme [cytosol] -> 0.772 compartment density for c [cytosol] + 0.772 compartment density for cell [cell]
   Genes: pheA [b2599]

489. UDPGALM_enzyme concentration (µmol)
   2 macromolecule b2036 (P37747) [cytosol] + 2.40768 fwd efficiency UDPGALM_enzyme [cytosol] -> 0.734 compartment density for c [cytosol] + 0.734 compartment density for cell [cell]
   Genes: glf [b2036]

490. NTD12pp_iso2_enzyme concentration (µmol)
   4 macromolecule b4055 (P0AE22) [periplasm] + 101.566 fwd efficiency NTD12pp_iso2_enzyme [cytosol] -> 0.948 compartment density for p [periplasm] + 0.948 compartment density for cell [cell]
   Genes: aphA [b4055]

491. I2FE2SS_enzyme concentration (µmol)
   2 macromolecule b2530 (P0A6B7) [cytosol] + 0.0542144 fwd efficiency I2FE2SS_enzyme [cytosol] -> 0.808 compartment density for c [cytosol] + 0.808 compartment density for cell [cell]
   Genes: iscS [b2530]

492. ANHGMtex_iso3_enzyme concentration (µmol)
   macromolecule b1377 (P77747) [outer membrane] + 47.52 fwd efficiency ANHGMtex_iso3_enzyme [cytosol] + 47.52 rev efficiency ANHGMtex_iso3_enzyme [cytosol] -> 0.377 compartment density for om [outer membrane] + 0.377 compartment density for cell [cell]
   Genes: ompN [b1377]

493. PPCK_enzyme concentration (µmol)
   macromolecule b3403 (P22259) [cytosol] + 18.8813 fwd efficiency PPCK_enzyme [cytosol] -> 0.54 compartment density for c [cytosol] + 0.54 compartment density for cell [cell]
   Genes: pck [b3403]

494. EAR100x_enzyme concentration (µmol)
   4 macromolecule b1288 (P0AEK4) [cytosol] + 289.932 fwd efficiency EAR100x_enzyme [cytosol] -> 1.048 compartment density for c [cytosol] + 1.048 compartment density for cell [cell]
   Genes: fabI [b1288]

495. PHDA_enzyme concentration (µmol)
   4 macromolecule b2873 (Q46806) [cytosol] + 263.324 fwd efficiency PHDA_enzyme [cytosol] -> 1.844 compartment density for c [cytosol] + 1.844 compartment density for cell [cell]
   Genes: hyuA [b2873]

496. GLCP2_iso1_enzyme concentration (µmol)
   2 macromolecule b3417 (P00490) [cytosol] + 29.7792 fwd efficiency GLCP2_iso1_enzyme [cytosol] -> 1.594 compartment density for c [cytosol] + 1.594 compartment density for cell [cell]
   Genes: malP [b3417]

497. OPHHXy_enzyme concentration (µmol)
   macromolecule b2906 (P25535) [cytosol] + 6.2568 fwd efficiency OPHHXy_enzyme [cytosol] -> 0.4 compartment density for c [cytosol] + 0.4 compartment density for cell [cell]
   Genes: ubiI [b2906]

498. DMQMT_enzyme concentration (µmol)
   macromolecule b2232 (P17993) [cytosol] + 0.3168 fwd efficiency DMQMT_enzyme [cytosol] -> 0.24 compartment density for c [cytosol] + 0.24 compartment density for cell [cell]
   Genes: ubiG [b2232]

499. BTNtex_iso1_enzyme concentration (µmol)
   3 macromolecule b0241 (P02932) [outer membrane] + 110.88 fwd efficiency BTNtex_iso1_enzyme [cytosol] + 110.88 rev efficiency BTNtex_iso1_enzyme [cytosol] -> 1.053 compartment density for om [outer membrane] + 1.053 compartment density for cell [cell]
   Genes: phoE [b0241]

500. HPPPNtex_iso2_enzyme concentration (µmol)
   3 macromolecule b0929 (P02931) [outer membrane] + 435.6 fwd efficiency HPPPNtex_iso2_enzyme [cytosol] + 435.6 rev efficiency HPPPNtex_iso2_enzyme [cytosol] -> 1.086 compartment density for om [outer membrane] + 1.086 compartment density for cell [cell]
   Genes: ompF [b0929]

501. PYRtex_iso2_enzyme concentration (µmol)
   3 macromolecule b0929 (P02931) [outer membrane] + 435.6 fwd efficiency PYRtex_iso2_enzyme [cytosol] + 435.6 rev efficiency PYRtex_iso2_enzyme [cytosol] -> 1.086 compartment density for om [outer membrane] + 1.086 compartment density for cell [cell]
   Genes: ompF [b0929]

502. SUCMALtpp_iso3_enzyme concentration (µmol)
   macromolecule b4138 (P0ABN5) [inner membrane] + 15.84 fwd efficiency SUCMALtpp_iso3_enzyme [cytosol] + 15.84 rev efficiency SUCMALtpp_iso3_enzyme [cytosol] -> 0.433 compartment density for im [inner membrane] + 0.433 compartment density for cell [cell]
   Genes: dcuA [b4138]

503. 2AGPA141tipp_enzyme concentration (µmol)
   macromolecule b2835 (P39196) [inner membrane] + 15.84 fwd efficiency 2AGPA141tipp_enzyme [cytosol] -> 0.397 compartment density for im [inner membrane] + 0.397 compartment density for cell [cell]
   Genes: lplT [b2835]

504. AHCYSNS_enzyme concentration (µmol)
   2 macromolecule b0159 (P0AF12) [cytosol] + 0.0853866 fwd efficiency AHCYSNS_enzyme [cytosol] -> 0.464 compartment density for c [cytosol] + 0.464 compartment density for cell [cell]
   Genes: mtn [b0159]

505. ASNS1_enzyme concentration (µmol)
   2 macromolecule b0674 (P22106) [cytosol] + 7.50816 fwd efficiency ASNS1_enzyme [cytosol] -> 1.108 compartment density for c [cytosol] + 1.108 compartment density for cell [cell]
   Genes: asnB [b0674]

506. SBTtex_iso1_enzyme concentration (µmol)
   3 macromolecule b0241 (P02932) [outer membrane] + 110.88 fwd efficiency SBTtex_iso1_enzyme [cytosol] + 110.88 rev efficiency SBTtex_iso1_enzyme [cytosol] -> 1.053 compartment density for om [outer membrane] + 1.053 compartment density for cell [cell]
   Genes: phoE [b0241]

507. CLPNS161pp_iso2_enzyme concentration (µmol)
   macromolecule b1249 (P0A6H8) [periplasm] + 11.3731 fwd efficiency CLPNS161pp_iso2_enzyme [cytosol] + 11.3731 rev efficiency CLPNS161pp_iso2_enzyme [cytosol] -> 0.486 compartment density for p [periplasm] + 0.486 compartment density for cell [cell]
   Genes: clsA [b1249]

508. 3NTD9pp_iso2_enzyme concentration (µmol)
   macromolecule b4213 (P08331) [periplasm] + 77.4734 fwd efficiency 3NTD9pp_iso2_enzyme [cytosol] -> 0.647 compartment density for p [periplasm] + 0.647 compartment density for cell [cell]
   Genes: cpdB [b4213]

509. RHAT1_enzyme concentration (µmol)
   macromolecule b3629 (P27126) [cytosol] + 20.8771 fwd efficiency RHAT1_enzyme [cytosol] -> 0.311 compartment density for c [cytosol] + 0.311 compartment density for cell [cell]
   Genes: waaS [b3629]

510. 2AGPG120tipp_enzyme concentration (µmol)
   macromolecule b2835 (P39196) [inner membrane] + 15.84 fwd efficiency 2AGPG120tipp_enzyme [cytosol] -> 0.397 compartment density for im [inner membrane] + 0.397 compartment density for cell [cell]
   Genes: lplT [b2835]

511. NTPP9_enzyme concentration (µmol)
   2 macromolecule b2954 (P52061) [cytosol] + 23.9501 fwd efficiency NTPP9_enzyme [cytosol] -> 0.394 compartment density for c [cytosol] + 0.394 compartment density for cell [cell]
   Genes: rdgB [b2954]

512. LYSDC_iso2_enzyme concentration (µmol)
   10 macromolecule b4131 (P0A9H3) [cytosol] + 277.992 fwd efficiency LYSDC_iso2_enzyme [cytosol] -> 7.15 compartment density for c [cytosol] + 7.15 compartment density for cell [cell]
   Genes: cadA [b4131]

513. XYLtex_iso3_enzyme concentration (µmol)
   macromolecule b1377 (P77747) [outer membrane] + 47.52 fwd efficiency XYLtex_iso3_enzyme [cytosol] + 47.52 rev efficiency XYLtex_iso3_enzyme [cytosol] -> 0.377 compartment density for om [outer membrane] + 0.377 compartment density for cell [cell]
   Genes: ompN [b1377]

514. PTRCt2pp_iso3_enzyme concentration (µmol)
   macromolecule b2014 (P0AA47) [inner membrane] + 15.84 fwd efficiency PTRCt2pp_iso3_enzyme [cytosol] -> 0.452 compartment density for im [inner membrane] + 0.452 compartment density for cell [cell]
   Genes: plaP [b2014]

515. TKT2_iso2_enzyme concentration (µmol)
   2 macromolecule b2935 (P27302) [cytosol] + 26.3894 fwd efficiency TKT2_iso2_enzyme [cytosol] + 29.3215 rev efficiency TKT2_iso2_enzyme [cytosol] -> 1.326 compartment density for c [cytosol] + 1.326 compartment density for cell [cell]
   Genes: tktA [b2935]

516. PACALDtex_iso2_enzyme concentration (µmol)
   3 macromolecule b0929 (P02931) [outer membrane] + 586.08 fwd efficiency PACALDtex_iso2_enzyme [cytosol] + 586.08 rev efficiency PACALDtex_iso2_enzyme [cytosol] -> 1.086 compartment density for om [outer membrane] + 1.086 compartment density for cell [cell]
   Genes: ompF [b0929]

517. INSt2pp_iso2_enzyme concentration (µmol)
   macromolecule b2406 (P45562) [inner membrane] + 15.84 fwd efficiency INSt2pp_iso2_enzyme [cytosol] -> 0.418 compartment density for im [inner membrane] + 0.418 compartment density for cell [cell]
   Genes: xapB [b2406]

518. PHEtipp_enzyme concentration (µmol)
   macromolecule b1473 (P46136) [inner membrane] + 15.84 fwd efficiency PHEtipp_enzyme [cytosol] -> 0.293 compartment density for im [inner membrane] + 0.293 compartment density for cell [cell]
   Genes: yddG [b1473]

519. CDAPPA161_enzyme concentration (µmol)
   macromolecule b3918 (P06282) [cytosol] + 8.33184 fwd efficiency CDAPPA161_enzyme [cytosol] -> 0.251 compartment density for c [cytosol] + 0.251 compartment density for cell [cell]
   Genes: cdh [b3918]

520. TARTRDtex_iso2_enzyme concentration (µmol)
   3 macromolecule b0929 (P02931) [outer membrane] + 435.6 fwd efficiency TARTRDtex_iso2_enzyme [cytosol] + 435.6 rev efficiency TARTRDtex_iso2_enzyme [cytosol] -> 1.086 compartment density for om [outer membrane] + 1.086 compartment density for cell [cell]
   Genes: ompF [b0929]

521. 3PEPTabcpp_iso1_enzyme concentration (µmol)
   50 macromolecule b1243 (P23843) [inner membrane] + macromolecule b1244 (P0AFH2) [inner membrane] + macromolecule b1245 (P0AFH6) [inner membrane] + macromolecule b1246 (P76027) [inner membrane] + macromolecule b1247 (P77737) [inner membrane] + 39.6 fwd efficiency 3PEPTabcpp_iso1_enzyme [cytosol] -> 28.429 compartment density for im [inner membrane] + 28.429 compartment density for cell [cell]
   Genes: oppA [b1243] and oppB [b1244] and oppC [b1245] and oppD [b1246] and oppF [b1247]

522. NODOy_enzyme concentration (µmol)
   macromolecule b2552 (P24232) [cytosol] + 5.71824 fwd efficiency NODOy_enzyme [cytosol] -> 0.396 compartment density for c [cytosol] + 0.396 compartment density for cell [cell]
   Genes: hmp [b2552]

523. UPPDC1_enzyme concentration (µmol)
   macromolecule b3997 (P29680) [cytosol] + 1.06185 fwd efficiency UPPDC1_enzyme [cytosol] -> 0.354 compartment density for c [cytosol] + 0.354 compartment density for cell [cell]
   Genes: hemE [b3997]

Subsystem: Transport